De Novo Triacylglycerol Biosynthesis TG(20:1(11Z)/18:1(9Z)/22:5(4Z,7Z,10Z,13Z,16Z)) (SMP0155414)

Organism: Bos taurus
Category: Metabolite Pathway / Metabolic
Propagated by homology from SMP0022734

Summary:
A triglyceride (TG, triacylglycerol, TAG, or triacylglyceride) is an ester derived from glycerol and three fatty acids. Triglycerides are the main constituents of body fat in humans and other animals, as well as vegetable fat. They are also present in the blood to enable the bidirectional transference of adipose fat and blood glucose from the liver, and are a major component of human skin oils. (Wikipedia) De novo biosynthesis of triglycerides is also known as the phosphatidic acid pathway, and it is mainly associated with the liver and adipose tissue. All membrane-localized enzymes are coloured dark green in the image. First, dihydroxyacetone phosphate (or glycerone phosphate) from glycolysis is used by the cytosolic enzyme glycerol-3-phosphate dehydrogenase [NAD(+)] to synthesize sn-glycerol 3-phosphate. Second, the mitochondrial outer membrane enzyme glycerol-3-phosphate acyltransferase esterifies an acyl-group to the sn-1 position of sn-glycerol 3-phosphate to form 1-acyl-sn-glycerol 3-phosphate (lysophosphatidic acid or LPA). The next three steps are localized to the endoplasmic reticulum membrane. The enzyme 1-acyl-sn-glycerol-3-phosphate acyltransferase converts LPA into phosphatidic acid (1,2-diacyl-sn-glycerol 3-phosphate) by esterifying an acyl-group to the sn-2 position of the glycerol backbone. Next, magnesium-dependent phosphatidate phosphatase catalyzes the conversion of phosphatidic acid into diacylglycerol. Last, the enzyme diacylglycerol O-acyltransferase synthesizes triacylglycerol from diacylglycerol and a fatty acyl-CoA.

Reactions among these elements:
1. Dihydroxyacetone phosphate + NADH => Glycerol 3-phosphate + NAD; catalysed by Glycerol-3-phosphate dehydrogenase [NAD(+)], cytoplasmic (GPD1)
2. Gondoyl-CoA + Glycerol 3-phosphate => Coenzyme A + LysoPA(20:1(11Z)/0:0); catalysed by Glycerol-3-phosphate acyltransferase (GNPAT)
3. LysoPA(20:1(11Z)/0:0) + Oleoyl-CoA => Coenzyme A + PA(20:1(11Z)/18:1(9Z)); catalysed by 1-Acyl-sn-glycerol-3-phosphate acyltransferase
4. PA(20:1(11Z)/18:1(9Z)) + Water => DG(20:1(11Z)/18:1(9Z)/0:0) + Phosphate; catalysed by Phosphatidate phosphatase
5. DG(20:1(11Z)/18:1(9Z)/0:0) + Osbondoyl-CoA => TG(20:1(11Z)/18:1(9Z)/22:5(4Z,7Z,10Z,13Z,16Z)) + Coenzyme A; catalysed by Diacylglycerol O-acyltransferase

Proteins:
Glycerol-3-phosphate dehydrogenase [NAD(+)], cytoplasmic (GPD1, Q5EA88)

Metabolites:
Coenzyme A; DG(20:1(11Z)/18:1(9Z)/0:0); Dihydroxyacetone phosphate; Glycerol 3-phosphate; Gondoyl-CoA; Hydrogen Ion; LysoPA(20:1(11Z)/0:0); NAD; NADH; Oleoyl-CoA; Osbondoyl-CoA; PA(20:1(11Z)/18:1(9Z)); Phosphate; TG(20:1(11Z)/18:1(9Z)/22:5(4Z,7Z,10Z,13Z,16Z)); Water

References:
PMID 16305752, PMID 16276094, PMID 11860120, PMID 19393038, PMID 11827942, PMID 12077321